iCN718 strain model 470.1311: beta-Alanine metabolism
Organism: Acinetobacter baumannii strain 470.1311
5 reactions and 7 genes.

- Beta-Aminopropion aldehyde + H2O + Nicotinamide adenine dinucleotide → Beta-Alanine + 2 H+ + Nicotinamide adenine dinucleotide - reduced in the cytosol. Beta-Aminopropion aldehyde NAD+ oxidoreductase, encoded by ABAYE1028 or ABAYE1460 or ABAYE2333 or ABAYE2837.
- Beta-Alanine + Pyruvate ⇌ L-Alanine + Malonate semialdehyde in the cytosol. B alanine pyruvate aminotransferase (EC 2.6.1.18), encoded by ABAYE1295.
- 2-Oxoglutarate + Beta-Alanine ⇌ L-Glutamate + All-trans-Octaprenyl diphosphate in the cytosol. ALAB, no gene assigned.
- L-Aspartate + H+ → Beta-Alanine + CO2 in the cytosol. Aspartate 1-decarboxylase (EC 4.1.1.11, 4.1.1.15), encoded by ABAYE2984.
- 1 3 Diaminopropane + O2 ⇌ 3 Aminopropanal + Hydrogen peroxide + Ammonium in the cytosol. CAO, encoded by tynA.